One subsystem of VYCS01-draft (chinnyy/Gapseq_sponge_MAGs), a genome-scale metabolic model of an organism or community that the file does not name: 3 reactions and 1 gene.

- H2O + Allantoin => Allantoate in the cytosol. Allantoin amidohydrolase (EC 3.5.2.5), encoded by contig_1_368932_370248.
- H2O + (R)-Allantoin => Allantoate in the cytosol. Allantoin amidohydrolase (EC 3.5.2.5), encoded by contig_1_368932_370248.
- H2O + (S)-(+)-allantoin => Allantoate in the cytosol. (S)(+)-Allantoin amidohydrolase (EC 3.5.2.5), encoded by contig_1_368932_370248.

Subsystem: allantoin degradation to ureidoglycolate II (ammonia producing)